AGORA2 Escherichia coli DEC5A: Biotin metabolism
Organism: Escherichia coli DEC5A
19 reactions and 13 genes.

reaction | equation | compartment | EC | gene rule | PMID
8-amino-7-oxononanoate synthase | L-alanine + H+ + Pimeloyl-CoA <-> 8-Amino-7-oxononanoate + CO2 + CoA | cytosol | 2.3.1.47 | - | -
adenosylmethionine-8-amino-7-oxononanoate transaminase | 8-Amino-7-oxononanoate + S-Adenosyl-L-methionine <-> S-Adenosyl-4-methylthio-2-oxobutanoate + 7,8-Diaminononanoate | cytosol | 2.6.1.62 | 868155.3.835.peg | -
dethiobiotin synthase | ATP + CO2 + 7,8-Diaminononanoate -> ADP + Dethiobiotin + 3 H+ + phosphate | cytosol | 6.3.3.3 | 868155.3.1853.peg or 868155.3.839.peg | -
Biotin synthase | S-Adenosyl-L-methionine + Dethiobiotin + Sulfur -> Biotin + 5-Deoxyadenosine + H+ + L-methionine | cytosol | 2.8.1.6 | 868155.3.836.peg | -
Biotin-amide amidohydrolase | Biotin amide + H2O <-> Biotin + Ammonium | cytosol | - | ECDEC5A_RS02985 or WP_001301638.1 | -
Biotin sulfoxide reductase | d-biotin d-sulfoxide + H+ + NADH -> Biotin + H2O + NAD+ | cytosol | 1.-.-.- | ECDEC5A_RS04840 or WP_000185339.1 | -
Biotin sulfoxide reductase | d-biotin d-sulfoxide + H+ + NADPH -> Biotin + H2O + NADP+ | cytosol | 1.-.-.- | WP_000185339.1 or ECDEC5A_RS04840 | -
biotin-carboxyl-carrier-protein:carbon-dioxide ligase (ADP-forming) | Holocarboxylase (biotin covalent bound to Lys residue of apoC) + ATP + Bicarbonate -> ADP + Carboxybiotin-carboxyl-carrier protein + H+ + phosphate | cytosol | - | (ECDEC5A_RS02895 and ECDEC5A_RS06380 and unknown gene and ECDEC5A_RS06385) or WP_000815562.1 | -
Biotinidase (Biotin) | Biocytin + H2O -> Biotin + L-lysine | cytosol | 3.5.1.12 | WP_001301638.1 or ECDEC5A_RS02985 | -
Malonyl-CoA methyltransferase BioC | S-Adenosyl-L-methionine + Malonyl-CoA -> S-Adenosyl-L-homocysteine + Malonyl-CoA methyl ester | cytosol | 2.1.1.197 | - | -
Malonyl-CoA condensation catalyzed by FabH | H+ + Malonyl-[acyl-carrier protein] + Malonyl-CoA methyl ester -> 3-ketoglutaryl-ACP methyl ester + CO2 + CoA | cytosol | - | - | -
3-ketoacyl-ACP-reductase (FabG) | 3-ketoglutaryl-ACP methyl ester + H+ + NADPH -> 3-hydroxyglutaryl-ACP methyl ester + NADP+ | cytosol | - | - | -
3-hydroxyacyl-ACP-dehydratase (FabZ) | 3-hydroxyglutaryl-ACP methyl ester -> Enoylglutaryl-ACP methyl ester + H2O | cytosol | - | - | -
Enoyl-ACP-reductase (FabI) | Enoylglutaryl-ACP methyl ester + H+ + NADPH -> Glutaryl-ACP methyl ester + NADP+ | cytosol | - | - | -
Glutaryl-ACP condensation catalyzed by FabB or FabF | Glutaryl-ACP methyl ester + H+ + Malonyl-[acyl-carrier protein] -> 3-ketopimeloyl-ACP methyl ester + acyl carrier protein + CO2 | cytosol | - | - | -
3-ketoacyl-ACP-reductase (FabG) | 3-ketopimeloyl-ACP methyl ester + H+ + NADPH -> 3-hydroxypimeloyl-ACP methyl ester + NADP+ | cytosol | - | - | -
3-hydroxyacyl-ACP-dehydratase (FabZ) | 3-hydroxypimeloyl-ACP methyl ester -> Enoylpimeloyl-ACP methyl ester + H2O | cytosol | - | - | -
Enoyl-ACP-reductase (FabI) | Enoylpimeloyl-ACP methyl ester + H+ + NADPH -> NADP+ + Pimeloyl-ACP methyl ester | cytosol | - | - | -
Cleavage of ester from pimeloyl-ACP methyl ester (BioH) | H2O + Pimeloyl-ACP methyl ester -> H+ + methanol + Pimeloyl-ACP | cytosol | 3.1.1.85 | 868155.3.4061_4.peg | -

Genes: 868155.3.835.peg, ECDEC5A_RS02985, WP_001301638.1, ECDEC5A_RS04840, WP_000185339.1, ECDEC5A_RS02895, ECDEC5A_RS06380, ECDEC5A_RS06385, WP_000815562.1, 868155.3.836.peg, 868155.3.1853.peg, 868155.3.839.peg, 868155.3.4061_4.peg